SRR9221938.asm1 (Gibbons-Lab/2021_microbiome_course_data): Folate biosynthesis
Organism: an organism or community that the file does not name
5 reactions.
The model file names no subsystems; reactions are grouped by the subsystem or pathway that their identifiers have in BiGG, VMH, KEGG or MetaCyc, so a group may be only a fragment of its pathway.

1. DACL
   4-aminobenzoate-glutamate + H2O + H+ <-> 4-Aminobenzoate + D-Glutamate  (cytosol)

2. Dihydropteroate synthase
   2 Amino 4 hydroxy 6 hydroxymethyl 7 8 dihydropteridine + 4-Aminobenzoate -> Dihydropteroate + H2O  (cytosol)

3. Dihydroneopterin aldolase
   Dihydroneopterin -> 2 Amino 4 hydroxy 6 hydroxymethyl 7 8 dihydropteridine + Glycolaldehyde  (cytosol)

4. Dihydroneopterin aldolase
   Dihydroneopterin -> 2 Amino 4 hydroxy 6 hydroxymethyl 7 8 dihydropteridine + Glycolaldehyde  (cytosol)

5. PABB, EC 2.6.1.85
   Chorismate + Ammonium -> 4-amino-4-deoxychorismate + H2O  (cytosol)